One subsystem of AGORA2 Bacillus cereus VD154, a genome-scale metabolic model of Bacillus cereus VD154, version 2.01: 19 reactions and 10 genes.

1. alpha-amino acid:NAD+ oxidoreductase (deaminating)
   alpha-Amino acid + H2O + NAD+ <=> 2-Oxocarboxylate + NADH + Ammonium  (cytosol)
   Genes: WP_000171355.1 or IK5_RS18830

2. Hydrolysis of L-alanyl-L-aspartate, EC 3.4.11.23
   L-alanyl-L-aspartate + H2O <=> L-alanine + L-aspartate  (cytosol)
   Genes: (WP_000022487.1 or IK5_RS11630 or IK5_RS24790 or IK5_RS28050) or IK5_RS22740 or (IK5_RS19010 or IK5_RS09090) or IK5_RS01825
   MetaNetX MNXR63966

3. Hydrolysis of L-alanyl-L-glutamine, EC 3.4.11.23
   L-alanyl-L-glutamine + H2O <=> L-alanine + L-glutamine  (cytosol)
   Genes: (IK5_RS11630 or WP_000022487.1 or IK5_RS24790 or IK5_RS28050) or IK5_RS22740 or (IK5_RS09090 or IK5_RS19010) or IK5_RS01825
   MetaNetX MNXR63967

4. Hydrolysis of L-alanyl-L-glutamate, EC 3.4.11.23
   L-alanyl-L-glutamate + H2O <=> L-alanine + L-glutamate  (cytosol)
   Genes: (WP_000022487.1 or IK5_RS11630 or IK5_RS24790 or IK5_RS28050) or IK5_RS22740 or (IK5_RS09090 or IK5_RS19010) or IK5_RS01825
   MetaNetX MNXR46338

5. Hydrolysis of L-alanylglycine, EC 3.4.11.23
   L-alanylglycine + H2O <=> L-alanine + Glycine  (cytosol)
   Genes: (IK5_RS24790 or IK5_RS28050 or WP_000022487.1 or IK5_RS11630) or IK5_RS22740 or (IK5_RS09090 or IK5_RS19010) or IK5_RS01825
   MetaNetX MNXR63968

6. Hydrolysis of L-alanyl-L-histidine, EC 3.4.11.23
   L-alanyl-L-histidine + H2O <=> L-alanine + L-histidine  (cytosol)
   Genes: (IK5_RS24790 or IK5_RS28050 or WP_000022487.1 or IK5_RS11630) or IK5_RS22740 or (IK5_RS09090 or IK5_RS19010) or IK5_RS01825
   MetaNetX MNXR63969

7. Hydrolysis of L-alanyl-L-leucine, EC 3.4.11.23
   L-alanyl-L-leucine + H2O <=> L-alanine + L-leucine  (cytosol)
   Genes: (IK5_RS24790 or IK5_RS28050 or WP_000022487.1 or IK5_RS11630) or IK5_RS22740 or (IK5_RS09090 or IK5_RS19010) or IK5_RS01825
   MetaNetX MNXR14387

8. Hydrolysis of L-alanyl-L-threonine, EC 3.4.11.23
   L-alanyl-L-threonine + H2O <=> L-alanine + L-threonine  (cytosol)
   Genes: (IK5_RS28050 or IK5_RS24790 or WP_000022487.1 or IK5_RS11630) or IK5_RS22740 or (IK5_RS09090 or IK5_RS19010) or IK5_RS01825
   MetaNetX MNXR80879

9. Hydrolysis of L-methionyl-L-alanine, EC 3.4.11.23
   H2O + L-methionyl-L-alanine <=> L-alanine + L-methionine  (cytosol)
   Genes: (IK5_RS11630 or WP_000022487.1 or IK5_RS24790 or IK5_RS28050) or IK5_RS22740 or (IK5_RS09090 or IK5_RS19010) or IK5_RS01825
   MetaNetX MNXR80876

10. Hydrolysis of Glycyl-L-methionine, EC 3.4.11.23
   Glycyl-L-methionine + H2O <=> Glycine + L-methionine  (cytosol)
   Genes: (IK5_RS28050 or IK5_RS24790 or IK5_RS11630 or WP_000022487.1) or IK5_RS22740 or (IK5_RS09090 or IK5_RS19010) or IK5_RS01825
   MetaNetX MNXR63965

11. Hydrolysis of Glycyl-L-asparagine, EC 3.4.11.23
   Glycyl-L-asparagine + H2O <=> L-asparagine + Glycine  (cytosol)
   Genes: (IK5_RS28050 or IK5_RS24790 or IK5_RS11630 or WP_000022487.1) or IK5_RS22740 or (IK5_RS19010 or IK5_RS09090) or IK5_RS01825
   MetaNetX MNXR63971

12. Hydrolysis of Glycyl-L-aspartate, EC 3.4.11.23
   Glycyl-L-aspartate + H2O <=> L-aspartate + Glycine  (cytosol)
   Genes: (IK5_RS28050 or IK5_RS24790 or WP_000022487.1 or IK5_RS11630) or IK5_RS22740 or (IK5_RS19010 or IK5_RS09090) or IK5_RS01825
   MetaNetX MNXR63975

13. Hydrolysis of Glycyl-L-glutamine, EC 3.4.11.23
   Glycyl-L-glutamine + H2O <=> L-glutamine + Glycine  (cytosol)
   Genes: (IK5_RS28050 or IK5_RS24790 or IK5_RS11630 or WP_000022487.1) or IK5_RS22740 or (IK5_RS09090 or IK5_RS19010) or IK5_RS01825
   MetaNetX MNXR63972

14. Hydrolysis of Glycyl-L-glutamate, EC 3.4.11.23
   Glycyl-L-glutamate + H2O <=> L-glutamate + Glycine  (cytosol)
   Genes: (IK5_RS24790 or IK5_RS28050 or WP_000022487.1 or IK5_RS11630) or IK5_RS22740 or (IK5_RS19010 or IK5_RS09090) or IK5_RS01825
   MetaNetX MNXR63973

15. Hydrolysis of Glycylleucine, EC 3.4.11.2
   Glycylleucine + H2O <=> Glycine + L-leucine  (cytosol)
   Genes: (IK5_RS28050 or IK5_RS24790 or WP_000022487.1 or IK5_RS11630) or IK5_RS22740 or (IK5_RS19010 or IK5_RS09090) or IK5_RS01825
   MetaNetX MNXR100349

16. Hydrolysis of Glycylphenylalanine, EC 3.4.11.2
   Glycylphenylalanine + H2O <=> Glycine + L-phenylalanine  (cytosol)
   Genes: (IK5_RS24790 or IK5_RS28050 or IK5_RS11630 or WP_000022487.1) or IK5_RS22740 or (IK5_RS19010 or IK5_RS09090) or IK5_RS01825
   MetaNetX MNXR100357

17. Hydrolysis of Prolylglycine, EC 3.4.13.18
   Glycylproline + H2O <=> Glycine + L-proline  (cytosol)
   Genes: (IK5_RS11630 or WP_000022487.1 or IK5_RS28050 or IK5_RS24790) or IK5_RS22740 or (IK5_RS09090 or IK5_RS19010) or IK5_RS01825
   MetaNetX MNXR100360

18. Hydrolysis of Glycyl-L-tyrosine, EC 3.4.11.23
   Glycyl-L-tyrosine + H2O <=> Glycine + L-tyrosine  (cytosol)
   Genes: (WP_000022487.1 or IK5_RS11630 or IK5_RS28050 or IK5_RS24790) or IK5_RS22740 or (IK5_RS09090 or IK5_RS19010) or IK5_RS01825
   MetaNetX MNXR29607

19. Gly-Cys aminopeptidase
   Gly-Cys + H2O => L-cysteine + Glycine  (cytosol)
   Genes: (IK5_RS11630 or WP_000022487.1 or IK5_RS28050 or IK5_RS24790) or IK5_RS22740 or (IK5_RS19010 or IK5_RS09090) or IK5_RS01825
   MetaNetX MNXR29604

Subsystem: Peptide metabolism